One subsystem of P1_D1 (Mvgnu/glyclact), a genome-scale metabolic model of an organism or community that the file does not name: 391 reactions and 340 genes (part 2 of 3).
The model file names no subsystems; reactions are grouped by the subsystem or pathway that their identifiers have in BiGG, VMH, KEGG or MetaCyc, so a group may be only a fragment of its pathway.

143. D-galactose transport in via proton symport (periplasm)
   D-Galactose [periplasm] + H+ [periplasm] → D-Galactose [cytosol] + H+ [cytosol]
   Genes: LEKOLBFH_03556
   Rhea 29019, 29020; MetaNetX MNXR100026

144. D-Glucosamine 6-phosphate transport via phosphate antiport (periplasm)
   D-Glucosamine 6-phosphate [periplasm] + 2 Phosphate [cytosol] → D-Glucosamine 6-phosphate [cytosol] + 2 Phosphate [periplasm]
   Genes: LEKOLBFH_01694
   MetaNetX MNXR100032

145. D-gluconate transport via proton symport, reversible (periplasm)
   D-Gluconate [periplasm] + H+ [periplasm] → D-Gluconate [cytosol] + H+ [cytosol]
   Genes: LEKOLBFH_01425 or LEKOLBFH_01442 or LEKOLBFH_01711 or LEKOLBFH_02925 or LEKOLBFH_02973
   Rhea 28831, 28832; MetaNetX MNXR100209

146. D-glucarate transport via proton symport, reversible (periplasm)
   D-Glucarate [periplasm] + H+ [periplasm] → D-Glucarate [cytosol] + H+ [cytosol]
   Genes: LEKOLBFH_01903 or LEKOLBFH_02305 or LEKOLBFH_03727 or LEKOLBFH_04053
   MetaNetX MNXR100221

147. D-glucuronate transport via proton symport, reversible (periplasm)
   D-Glucuronate [periplasm] + H+ [periplasm] → D-Glucuronate [cytosol] + H+ [cytosol]
   Genes: LEKOLBFH_00640 or LEKOLBFH_03898 or LEKOLBFH_04134 or (LEKOLBFH_02897 and LEKOLBFH_02898 and LEKOLBFH_02899)
   Rhea 28955, 28956; MetaNetX MNXR100234

148. D-glucose transport via ABC system (periplasm), EC 3.6.3.17
   ATP [cytosol] + D-Glucose [periplasm] + H2O [cytosol] → ADP [cytosol] + D-Glucose [cytosol] + H+ [cytosol] + Phosphate [cytosol]
   Genes: (LEKOLBFH_01998 and LEKOLBFH_02000) or (LEKOLBFH_01998 and LEKOLBFH_01999 and LEKOLBFH_02000)
   MetaNetX MNXR100236

149. D-glucose transport in via proton symport (periplasm)
   D-Glucose [periplasm] + H+ [periplasm] → D-Glucose [cytosol] + H+ [cytosol]
   Genes: LEKOLBFH_03556
   MetaNetX MNXR100238

150. L-glutamine transport via ABC system (periplasm), EC 3.6.3.21
   ATP [cytosol] + L-Glutamine [periplasm] + H2O [cytosol] → ADP [cytosol] + L-Glutamine [cytosol] + H+ [cytosol] + Phosphate [cytosol]
   Genes: LEKOLBFH_00028 or (LEKOLBFH_00673 and LEKOLBFH_00674 and LEKOLBFH_00675)
   Rhea 29895, 29896; MetaNetX MNXR100258

151. L-glutamate transport via ABC system (periplasm), EC 3.6.3.21
   ATP [cytosol] + L-Glutamate [periplasm] + H2O [cytosol] → ADP [cytosol] + L-Glutamate [cytosol] + H+ [cytosol] + Phosphate [cytosol]
   Genes: (LEKOLBFH_00028 and LEKOLBFH_00029) or (LEKOLBFH_00864 and LEKOLBFH_00866 and LEKOLBFH_00867) or (LEKOLBFH_00866 and LEKOLBFH_00867 and LEKOLBFH_00868) or (LEKOLBFH_00864 and LEKOLBFH_00866 and LEKOLBFH_00867 and LEKOLBFH_00868) or (LEKOLBFH_03917 and LEKOLBFH_03918 and LEKOLBFH_03919 and LEKOLBFH_03920)
   Rhea 29035, 29036; MetaNetX MNXR100299

152. 4-aminobutyrate/glutamate antiport (periplasm)
   4-Aminobutanoate [cytosol] + L-Glutamate [periplasm] ⇌ 4-Aminobutanoate [periplasm] + L-Glutamate [cytosol]
   Genes: LEKOLBFH_02790
   Rhea 28919, 28920; MetaNetX MNXR100276

153. 4-aminobutyrate transport in via proton symport (periplasm)
   4-Aminobutanoate [periplasm] + H+ [periplasm] → 4-Aminobutanoate [cytosol] + H+ [cytosol]
   Genes: LEKOLBFH_04415
   Rhea 28915, 28916; MetaNetX MNXR94994

154. L-glutamate transport via proton symport, reversible (periplasm)
   L-Glutamate [periplasm] + H+ [periplasm] → L-Glutamate [cytosol] + H+ [cytosol]
   Genes: LEKOLBFH_03571 or LEKOLBFH_04271
   MetaNetX MNXR100300

155. Na+/glutamate symport (periplasm)
   L-Glutamate [periplasm] + Sodium [periplasm] → L-Glutamate [cytosol] + Sodium [cytosol]
   Genes: LEKOLBFH_01642 or LEKOLBFH_03571
   Rhea 29031, 29032; MetaNetX MNXR100285

156. Glyceraldehyde facilitated diffusion (periplasm)
   D-Glyceraldehyde [periplasm] ⇌ D-Glyceraldehyde [cytosol]
   Genes: LEKOLBFH_04154
   MetaNetX MNXR100311

157. Sn-Glycerol 2-phosphate transport via ABC system (periplasm)
   ATP [cytosol] + Glycerol 2-phosphate [periplasm] + H2O [cytosol] → ADP [cytosol] + Glycerol 2-phosphate [cytosol] + H+ [cytosol] + Phosphate [cytosol]
   Genes: LEKOLBFH_01457 and LEKOLBFH_01458 and LEKOLBFH_01459 and LEKOLBFH_01460
   Rhea 34759, 34760; MetaNetX MNXR100318

158. Sn-Glycerol 3-phosphate transport via ABC system (periplasm), EC 3.6.3.20
   ATP [cytosol] + Glycerol 3-phosphate [periplasm] + H2O [cytosol] → ADP [cytosol] + Glycerol 3-phosphate [cytosol] + H+ [cytosol] + Phosphate [cytosol]
   Genes: (LEKOLBFH_02181 and LEKOLBFH_03888) or (LEKOLBFH_01457 and LEKOLBFH_01458 and LEKOLBFH_01459 and LEKOLBFH_01460)
   Rhea 21668, 21669; MetaNetX MNXR100320

159. Glycerol-3-phosphate : phosphate antiporter (periplasm)
   Glycerol 3-phosphate [periplasm] + Phosphate [cytosol] → Glycerol 3-phosphate [cytosol] + Phosphate [periplasm]
   Genes: LEKOLBFH_01910
   Rhea 29015, 29016; MetaNetX MNXR100321

160. D-glycerate transport via proton symport, reversible (periplasm)
   (R)-Glycerate [periplasm] + H+ [periplasm] → (R)-Glycerate [cytosol] + H+ [cytosol]
   Genes: LEKOLBFH_02305 or LEKOLBFH_03727 or LEKOLBFH_04053
   MetaNetX MNXR100322

161. Glycolate transport via proton symport, reversible (periplasm)
   Glycolate [periplasm] + H+ [periplasm] → Glycolate [cytosol] + H+ [cytosol]
   Genes: LEKOLBFH_01592
   Rhea 29411, 29412; MetaNetX MNXR100334

162. Glycolate transport via sodium symport (periplasm)
   Glycolate [periplasm] + Sodium [periplasm] → Glycolate [cytosol] + Sodium [cytosol]
   Genes: LEKOLBFH_04261
   MetaNetX MNXR100335

163. Glycerol transport via channel (periplasm)
   Glycerol [cytosol] ⇌ Glycerol [periplasm]
   Genes: LEKOLBFH_04154 (can also be spontaneous)
   Rhea 29675, 29676; MetaNetX MNXR100343

164. Guanine transport in via proton symport (periplasm)
   Guanine [periplasm] + H+ [periplasm] → Guanine [cytosol] + H+ [cytosol]
   Genes: LEKOLBFH_01643
   MetaNetX MNXR100466

165. Guanine transport via diffusion (periplasm)
   Guanine [periplasm] ⇌ Guanine [cytosol]
   Genes: LEKOLBFH_04253
   MetaNetX MNXR100465

166. L-gulonate transport
   L-gulonate [periplasm] + H+ [periplasm] → L-gulonate [cytosol] + H+ [cytosol]
   MetaNetX MNXR100475

167. H2O transport via diffusion (periplasm)
   H2O [periplasm] ⇌ H2O [cytosol]
   Genes: LEKOLBFH_02066 (can also be spontaneous)
   Rhea 29667, 29668; MetaNetX MNXR98641

168. Hydrogen transport diffusion (periplasm)
   Hydrogen [periplasm] ⇌ Hydrogen [cytosol]
   Genes: none (spontaneous)
   MetaNetX MNXR100495

169. 3-hydroxycinnamic acid transport via proton symport, reversible (periplasm)
   3-hydroxycinnamic acid [periplasm] + H+ [periplasm] → 3-hydroxycinnamic acid [cytosol] + H+ [cytosol]
   Genes: LEKOLBFH_01174
   MetaNetX MNXR100570

170. Hexanoate transport via proton symport, reversible (periplasm)
   H+ [periplasm] + Hexanoate (n-C6:0) [periplasm] → H+ [cytosol] + Hexanoate (n-C6:0) [cytosol]
   Genes: LEKOLBFH_01918
   MetaNetX MNXR100622

171. L-histidine transport via ABC system (periplasm), EC 3.6.3.21
   ATP [cytosol] + H2O [cytosol] + L-Histidine [periplasm] → ADP [cytosol] + H+ [cytosol] + L-Histidine [cytosol] + Phosphate [cytosol]
   Genes: LEKOLBFH_02303 or (LEKOLBFH_01845 and LEKOLBFH_01846 and LEKOLBFH_01847 and LEKOLBFH_01848) or (LEKOLBFH_03917 and LEKOLBFH_03918 and LEKOLBFH_03919 and LEKOLBFH_03920)
   Rhea 29891, 29892; MetaNetX MNXR100644

172. L-histidine reversible transport via proton symport (periplasm)
   H+ [periplasm] + L-Histidine [periplasm] → H+ [cytosol] + L-Histidine [cytosol]
   Genes: LEKOLBFH_01487 or LEKOLBFH_03112
   Rhea 37047, 37048; MetaNetX MNXR100645

173. L-homoserineserine efflux via proton symport
   H+ [periplasm] + L-Homoserine [cytosol] → H+ [cytosol] + L-Homoserine [periplasm]
   Genes: LEKOLBFH_00671 or LEKOLBFH_04572
   Rhea 29003, 29004; MetaNetX MNXR100676

174. 3-(3-hydroxyphenyl)propionate transport via proton symport, reversible (periplasm)
   3-(3-hydroxy-phenyl)propionate [periplasm] + H+ [periplasm] → 3-(3-hydroxy-phenyl)propionate [cytosol] + H+ [cytosol]
   Genes: LEKOLBFH_01174
   Rhea 28907, 28908; MetaNetX MNXR100696

175. Hypoxanthine transport (periplasm)
   Hypoxanthine [periplasm] ⇌ Hypoxanthine [cytosol]
   Genes: LEKOLBFH_04253
   MetaNetX MNXR100749

176. Citrate transport via sodium symport  periplasm
   Isocitrate [periplasm] + Sodium [periplasm] → Isocitrate [cytosol] + Sodium [cytosol]
   Genes: LEKOLBFH_04465 and LEKOLBFH_04467

177. Isocitrate transport periplasm
   Isocitrate [periplasm] → Isocitrate [cytosol]
   Genes: LEKOLBFH_04406 and LEKOLBFH_04407 and LEKOLBFH_04408
   MetaNetX MNXR100788

178. L-idonate transport via proton symport, reversible (periplasm), EC 3.6.3
   H+ [periplasm] + L-Idonate [periplasm] → H+ [cytosol] + L-Idonate [cytosol]
   Genes: LEKOLBFH_02925
   Rhea 29571, 29572; MetaNetX MNXR100803

179. Indole transport via proton symport, irreversible (periplasm)
   H+ [periplasm] + Indole [periplasm] → H+ [cytosol] + Indole [cytosol]
   Genes: LEKOLBFH_01056 or LEKOLBFH_04370 or (LEKOLBFH_02082 and LEKOLBFH_03922) or (LEKOLBFH_03815 and LEKOLBFH_03923) or (LEKOLBFH_03922 and LEKOLBFH_03923) or (LEKOLBFH_03815 and LEKOLBFH_03922 and LEKOLBFH_03923)
   Rhea 29227, 29228; MetaNetX MNXR100835

180. Indole transport via proton symport, reversible (periplasm)
   H+ [periplasm] + Indole [periplasm] → H+ [cytosol] + Indole [cytosol]
   Genes: LEKOLBFH_04029
   Rhea 29227, 29228; MetaNetX MNXR100835

181. Na+/myo-inositol symporter (periplasm)
   Myo-Inositol [periplasm] + Sodium [periplasm] → Myo-Inositol [cytosol] + Sodium [cytosol]
   Genes: LEKOLBFH_01717
   MetaNetX MNXR100840

182. Isethionate transport via ABC system (periplasm)
   ATP [cytosol] + H2O [cytosol] + Isethionic acid [periplasm] → ADP [cytosol] + H+ [cytosol] + Isethionic acid [cytosol] + Phosphate [cytosol]
   Genes: LEKOLBFH_00519 or (LEKOLBFH_00519 and LEKOLBFH_00521) or (LEKOLBFH_00519 and LEKOLBFH_00522) or (LEKOLBFH_00519 and LEKOLBFH_00521 and LEKOLBFH_00522) or (LEKOLBFH_01167 and LEKOLBFH_01168 and LEKOLBFH_01169)
   MetaNetX MNXR100880

183. L-alanyl-D-glutamate transport in via proton symport (periplasm)
   L-alanine-D-glutamate [periplasm] + H+ [periplasm] → L-alanine-D-glutamate [cytosol] + H+ [cytosol]
   Genes: LEKOLBFH_00817 or LEKOLBFH_01502 or LEKOLBFH_04634
   Rhea 35123, 35124; MetaNetX MNXR101004

184. L-alanyl-L-glutamate transport in via proton symport (periplasm)
   L-alanine-L-glutamate [periplasm] + H+ [periplasm] → L-alanine-L-glutamate [cytosol] + H+ [cytosol]
   Genes: LEKOLBFH_00817 or LEKOLBFH_01502 or LEKOLBFH_04634
   Rhea 35131, 35132; MetaNetX MNXR101006

185. L-cysteate transport via ABC system (periplasm)
   L-Cysteate [periplasm] + ATP [cytosol] + H2O [cytosol] → L-Cysteate [cytosol] + ADP [cytosol] + H+ [cytosol] + Phosphate [cytosol]
   MetaNetX MNXR101033

186. Lipoate transport via proton symport (periplasm)
   H+ [periplasm] + Lipoate [periplasm] → H+ [cytosol] + Lipoate [cytosol]
   MetaNetX MNXR101091

187. L-Lyxose transport via proton symport (periplasm)
   H+ [periplasm] + L-Lyxose [periplasm] → H+ [cytosol] + L-Lyxose [cytosol]
   Genes: LEKOLBFH_04131
   MetaNetX MNXR101271

188. L-lactate reversible transport via proton symport (periplasm)
   H+ [periplasm] + L-Lactate [periplasm] → H+ [cytosol] + L-Lactate [cytosol]
   Genes: LEKOLBFH_01592
   Rhea 29415, 29416; MetaNetX MNXR101277

189. D-Malate transport via proton symport (2 H) (periplasm)
   2 H+ [periplasm] + D-Malate [periplasm] → 2 H+ [cytosol] + D-Malate [cytosol]
   Genes: LEKOLBFH_01532
   Rhea 28715, 28716; MetaNetX MNXR101340

190. Maltohexaose transport via ABC system (periplasm)
   ATP [cytosol] + H2O [cytosol] + Maltohexaose [periplasm] → ADP [cytosol] + H+ [cytosol] + Maltohexaose [cytosol] + Phosphate [cytosol]
   Genes: (LEKOLBFH_03888 and LEKOLBFH_04223 and LEKOLBFH_04225) or (LEKOLBFH_04223 and LEKOLBFH_04224 and LEKOLBFH_04225 and LEKOLBFH_04226)
   MetaNetX MNXR101353

191. Maltopentaose transport via ABC system (periplasm)
   ATP [cytosol] + H2O [cytosol] + Maltopentaose [periplasm] → ADP [cytosol] + H+ [cytosol] + Maltopentaose [cytosol] + Phosphate [cytosol]
   Genes: (LEKOLBFH_03888 and LEKOLBFH_04223 and LEKOLBFH_04225) or (LEKOLBFH_04223 and LEKOLBFH_04224 and LEKOLBFH_04225 and LEKOLBFH_04226)
   MetaNetX MNXR101355

192. Maltotriose transport via ABC system (periplasm), EC 3.6.3
   ATP [cytosol] + H2O [cytosol] + Maltotriose [periplasm] → ADP [cytosol] + H+ [cytosol] + Maltotriose [cytosol] + Phosphate [cytosol]
   Genes: (LEKOLBFH_03888 and LEKOLBFH_04223 and LEKOLBFH_04225) or (LEKOLBFH_04223 and LEKOLBFH_04224 and LEKOLBFH_04225 and LEKOLBFH_04226)
   MetaNetX MNXR101358

193. Maltotetraose transport via ABC system (periplasm), EC 3.6.3
   ATP [cytosol] + H2O [cytosol] + Maltotetraose [periplasm] → ADP [cytosol] + H+ [cytosol] + Maltotetraose [cytosol] + Phosphate [cytosol]
   Genes: (LEKOLBFH_03888 and LEKOLBFH_04223 and LEKOLBFH_04225) or (LEKOLBFH_04223 and LEKOLBFH_04224 and LEKOLBFH_04225 and LEKOLBFH_04226)
   MetaNetX MNXR101360

194. Maltose transport via ABC system (periplasm), EC 3.6.3.19
   ATP [cytosol] + H2O [cytosol] + Maltose [periplasm] → ADP [cytosol] + H+ [cytosol] + Maltose [cytosol] + Phosphate [cytosol]
   Genes: (LEKOLBFH_03888 and LEKOLBFH_04223 and LEKOLBFH_04225) or (LEKOLBFH_04223 and LEKOLBFH_04224 and LEKOLBFH_04225 and LEKOLBFH_04226)
   Rhea 22132, 22133; MetaNetX MNXR101362

195. Malate transport via proton symport (2 H) (periplasm)
   2 H+ [periplasm] + L-Malate [periplasm] → 2 H+ [cytosol] + L-Malate [cytosol]
   Genes: LEKOLBFH_01532 or LEKOLBFH_02983
   Rhea 29339, 29340; MetaNetX MNXR101370

196. Malate transport via proton symport (3 H) (periplasm)
   3 H+ [periplasm] + L-Malate [periplasm] → 3 H+ [cytosol] + L-Malate [cytosol]
   Genes: LEKOLBFH_01981 or LEKOLBFH_02767 or LEKOLBFH_03285 or LEKOLBFH_04326
   MetaNetX MNXR101371

197. Mannose-6-phosphate transport via phosphate antiport (periplasm)
   D-Mannose 6-phosphate [periplasm] + 2 Phosphate [cytosol] → D-Mannose 6-phosphate [cytosol] + 2 Phosphate [periplasm]
   Genes: LEKOLBFH_01694
   MetaNetX MNXR101384

198. Methanol reversible transport via diffusion (periplasm)
   Methanol [periplasm] ⇌ Methanol [cytosol]
   Genes: none (spontaneous)
   Rhea 34871, 34872; MetaNetX MNXR101464

199. D-methionine transport via ABC system (periplasm)
   ATP [cytosol] + H2O [cytosol] + D-Methionine [periplasm] → ADP [cytosol] + H+ [cytosol] + D-Methionine [cytosol] + Phosphate [cytosol]
   Genes: (LEKOLBFH_01010 and LEKOLBFH_01011) or (LEKOLBFH_01011 and LEKOLBFH_03027) or (LEKOLBFH_03026 and LEKOLBFH_03028) or (LEKOLBFH_01010 and LEKOLBFH_01011 and LEKOLBFH_01012) or (LEKOLBFH_03026 and LEKOLBFH_03027 and LEKOLBFH_03028)
   Rhea 29767, 29768; MetaNetX MNXR101472

200. 1-O-methyl-Beta-D-glucuronate transport via proton symport (periplasm)
   H+ [periplasm] + 1-O-methyl-Beta-D-glucuronate [periplasm] → H+ [cytosol] + 1-O-methyl-Beta-D-glucuronate [cytosol]
   Genes: LEKOLBFH_04167

201. L-methionine S-oxide transport via ABC system (periplasm)
   ATP [cytosol] + H2O [cytosol] + L-Methionine Sulfoxide [periplasm] → ADP [cytosol] + H+ [cytosol] + L-Methionine Sulfoxide [cytosol] + Phosphate [cytosol]
   MetaNetX MNXR101482

202. L-methionine R-oxide transport via ABC system (periplasm)
   ATP [cytosol] + H2O [cytosol] + L-methionine-R-sulfoxide [periplasm] → ADP [cytosol] + H+ [cytosol] + L-methionine-R-sulfoxide [cytosol] + Phosphate [cytosol]
   MetaNetX MNXR138592

203. Magnesium transport in via proton symport (periplasm)
   H+ [periplasm] + Magnesium [periplasm] → H+ [cytosol] + Magnesium [cytosol]
   Genes: LEKOLBFH_02211
   MetaNetX MNXR101553

204. S-methylmethionine permease (periplasm)
   H+ [periplasm] + S-Methyl-L-methionine [periplasm] → H+ [cytosol] + S-Methyl-L-methionine [cytosol]
   Genes: LEKOLBFH_01173
   MetaNetX MNXR101658

205. Methanesulfonate transport via ABC system (periplasm)
   ATP [cytosol] + H2O [cytosol] + Methanesulfonate [periplasm] → ADP [cytosol] + H+ [cytosol] + Methanesulfonate [cytosol] + Phosphate [cytosol]
   Genes: LEKOLBFH_00519 or (LEKOLBFH_00519 and LEKOLBFH_00521) or (LEKOLBFH_00519 and LEKOLBFH_00522) or (LEKOLBFH_00519 and LEKOLBFH_00521 and LEKOLBFH_00522)
   MetaNetX MNXR101741

206. Passive diffusion
   M-Xylene [periplasm] ⇌ M-Xylene [cytosol]
   MetaNetX MNXR101794

207. Nitrogen exchange, diffusion (periplasm)
   Nitrogen [periplasm] ⇌ Nitrogen [cytosol]
   MetaNetX MNXR101799

208. Nicotinic acid uptake (periplasm)
   Nicotinate [periplasm] → Nicotinate [cytosol]
   MetaNetX MNXR101808

209. Ammonia transport out via proton antiport
   H+ [periplasm] + Ammonium [cytosol] → H+ [cytosol] + Ammonium [periplasm]
   Genes: LEKOLBFH_02738

210. NMN permease (periplasm)
   NMN [periplasm] → NMN [cytosol]
   Genes: LEKOLBFH_00756
   Rhea 28482, 28483; MetaNetX MNXR101972

211. Nitrate transport in via proton symport (periplasm)
   H+ [periplasm] + Nitrate [periplasm] → H+ [cytosol] + Nitrate [cytosol]
   Genes: LEKOLBFH_01039
   MetaNetX MNXR101993

212. Oxaloacetate transport via proton symport 2 H  periplasm
   2 H+ [periplasm] + Oxaloacetate [periplasm] → 2 H+ [cytosol] + Oxaloacetate [cytosol]
   Genes: LEKOLBFH_01532
   MetaNetX MNXR102101

213. Orotate transport via proton symport (2 H) (periplasm)
   2 H+ [periplasm] + Orotate [periplasm] → 2 H+ [cytosol] + Orotate [cytosol]
   Genes: LEKOLBFH_01532 or LEKOLBFH_02983
   Rhea 29347, 29348; MetaNetX MNXR102229

214. Phosphatidate transport via ABC system (n-C12:0, periplasm)
   ATP [cytosol] + H2O [cytosol] + 1,2-didodecanoyl-sn-glycerol 3-phosphate [cytosol] → ADP [cytosol] + H+ [cytosol] + 1,2-didodecanoyl-sn-glycerol 3-phosphate [periplasm] + Phosphate [cytosol]
   Genes: LEKOLBFH_00542 or LEKOLBFH_01076
   MetaNetX MNXR102304

215. Phosphatidate transport via ABC system (n-C14:0, periplasm)
   ATP [cytosol] + H2O [cytosol] + 1,2-ditetradecanoyl-sn-glycerol 3-phosphate [cytosol] → ADP [cytosol] + H+ [cytosol] + 1,2-ditetradecanoyl-sn-glycerol 3-phosphate [periplasm] + Phosphate [cytosol]
   Genes: LEKOLBFH_00542 or LEKOLBFH_01076
   MetaNetX MNXR102305

216. Phosphatidate transport via ABC system (n-C14:1, periplasm)
   ATP [cytosol] + H2O [cytosol] + 1,2-ditetradec-7-enoyl-sn-glycerol 3-phosphate [cytosol] → ADP [cytosol] + H+ [cytosol] + 1,2-ditetradec-7-enoyl-sn-glycerol 3-phosphate [periplasm] + Phosphate [cytosol]
   Genes: LEKOLBFH_00542 or LEKOLBFH_01076
   MetaNetX MNXR102306

217. Phosphatidate transport via ABC system (n-C16:0, periplasm)
   ATP [cytosol] + H2O [cytosol] + 1,2-dihexadecanoyl-sn-glycerol 3-phosphate [cytosol] → ADP [cytosol] + H+ [cytosol] + 1,2-dihexadecanoyl-sn-glycerol 3-phosphate [periplasm] + Phosphate [cytosol]
   Genes: LEKOLBFH_00542 or LEKOLBFH_01076
   MetaNetX MNXR102307

218. Phosphatidate transport via ABC system (n-C16:1, periplasm)
   ATP [cytosol] + H2O [cytosol] + 1,2-dihexadec-9-enoyl-sn-glycerol 3-phosphate [cytosol] → ADP [cytosol] + H+ [cytosol] + 1,2-dihexadec-9-enoyl-sn-glycerol 3-phosphate [periplasm] + Phosphate [cytosol]
   Genes: LEKOLBFH_00542 or LEKOLBFH_01076
   MetaNetX MNXR102308

219. Phosphatidate transport via ABC system (n-C18:0, periplasm)
   ATP [cytosol] + H2O [cytosol] + 1,2-dioctadecanoyl-sn-glycerol 3-phosphate [cytosol] → ADP [cytosol] + H+ [cytosol] + 1,2-dioctadecanoyl-sn-glycerol 3-phosphate [periplasm] + Phosphate [cytosol]
   Genes: LEKOLBFH_00542 or LEKOLBFH_01076
   MetaNetX MNXR102309

220. Phosphatidate transport via ABC system (n-C18:1, periplasm)
   ATP [cytosol] + H2O [cytosol] + 1,2-dioctadec-11-enoyl-sn-glycerol 3-phosphate [cytosol] → ADP [cytosol] + H+ [cytosol] + 1,2-dioctadec-11-enoyl-sn-glycerol 3-phosphate [periplasm] + Phosphate [cytosol]
   Genes: LEKOLBFH_00542 or LEKOLBFH_01076
   MetaNetX MNXR102310

221. Phosphatidylethanolamine transport via ABC system (n-C12:0, periplasm)
   ATP [cytosol] + H2O [cytosol] + Phosphatidylethanolamine (didodecanoyl, n-C12:0) [cytosol] → ADP [cytosol] + H+ [cytosol] + Phosphatidylethanolamine (didodecanoyl, n-C12:0) [periplasm] + Phosphate [cytosol]
   Genes: LEKOLBFH_00542 or LEKOLBFH_01076
   MetaNetX MNXR102441

222. Phosphatidylethanolamine transport via ABC system (n-C14:0, periplasm)
   ATP [cytosol] + H2O [cytosol] + Phosphatidylethanolamine (ditetradecanoyl, n-C14:0) [cytosol] → ADP [cytosol] + H+ [cytosol] + Phosphatidylethanolamine (ditetradecanoyl, n-C14:0) [periplasm] + Phosphate [cytosol]
   Genes: LEKOLBFH_00542 or LEKOLBFH_01076
   MetaNetX MNXR102442

223. Phosphatidylethanolamine transport via ABC system (n-C14:1, periplasm)
   ATP [cytosol] + H2O [cytosol] + Phosphatidylethanolamine (ditetradec-7-enoyl, n-C14:1) [cytosol] → ADP [cytosol] + H+ [cytosol] + Phosphatidylethanolamine (ditetradec-7-enoyl, n-C14:1) [periplasm] + Phosphate [cytosol]
   Genes: LEKOLBFH_00542 or LEKOLBFH_01076
   MetaNetX MNXR102443

224. Phosphatidylethanolamine transport via ABC system (n-C16:0, periplasm)
   ATP [cytosol] + H2O [cytosol] + Phosphatidylethanolamine (dihexadecanoyl, n-C16:0) [cytosol] → ADP [cytosol] + H+ [cytosol] + Phosphatidylethanolamine (dihexadecanoyl, n-C16:0) [periplasm] + Phosphate [cytosol]
   Genes: LEKOLBFH_00542 or LEKOLBFH_01076
   MetaNetX MNXR102444

225. Phosphatidylethanolamine transport via ABC system (n-C16:1, periplasm)
   ATP [cytosol] + H2O [cytosol] + Phosphatidylethanolamine (dihexadec-9enoyl, n-C16:1) [cytosol] → ADP [cytosol] + H+ [cytosol] + Phosphatidylethanolamine (dihexadec-9enoyl, n-C16:1) [periplasm] + Phosphate [cytosol]
   Genes: LEKOLBFH_00542 or LEKOLBFH_01076
   MetaNetX MNXR102445

226. Phosphatidylethanolamine transport via ABC system (n-C18:0, periplasm)
   ATP [cytosol] + H2O [cytosol] + Phosphatidylethanolamine (dioctadecanoyl, n-C18:0) [cytosol] → ADP [cytosol] + H+ [cytosol] + Phosphatidylethanolamine (dioctadecanoyl, n-C18:0) [periplasm] + Phosphate [cytosol]
   Genes: LEKOLBFH_00542 or LEKOLBFH_01076
   MetaNetX MNXR102450

227. Phosphatidylethanolamine transport via ABC system (n-C18:1, periplasm)
   ATP [cytosol] + H2O [cytosol] + Phosphatidylethanolamine (dioctadec-11-enoyl, n-C18:1) [cytosol] → ADP [cytosol] + H+ [cytosol] + Phosphatidylethanolamine (dioctadec-11-enoyl, n-C18:1) [periplasm] + Phosphate [cytosol]
   Genes: LEKOLBFH_00542 or LEKOLBFH_01076
   MetaNetX MNXR102459

228. Phosphoenolpyruvate phosphate antiporter periplasm
   Phosphoenolpyruvate [periplasm] + Phosphate [cytosol] → Phosphoenolpyruvate [cytosol] + Phosphate [periplasm]
   Genes: LEKOLBFH_01803
   MetaNetX MNXR102490

229. N-Acetyl-D-glucosamine transport via PEP:Pyr PTS  (periplasm)
   N-Acetyl-D-glucosamine [periplasm] + Phosphoenolpyruvate [cytosol] → N-Acetyl-D-glucosamine 6-phosphate [cytosol] + Pyruvate [cytosol]
   Genes: LEKOLBFH_03271 or (LEKOLBFH_00367 and LEKOLBFH_03271 and LEKOLBFH_03273) or (LEKOLBFH_00845 and LEKOLBFH_03271 and LEKOLBFH_03272) or (LEKOLBFH_00367 and LEKOLBFH_03271 and LEKOLBFH_03272 and LEKOLBFH_03273)
   MetaNetX MNXR95253

230. N-acetyl-D-mannosamine transport via PTS  (periplasm)
   N-Acetyl-D-mannosamine [periplasm] + Phosphoenolpyruvate [cytosol] → N-Acetyl-D-mannosamine 6-phosphate [cytosol] + Pyruvate [cytosol]
   Genes: (LEKOLBFH_03202 and LEKOLBFH_03271) or (LEKOLBFH_02703 and LEKOLBFH_02704 and LEKOLBFH_02705 and LEKOLBFH_03271 and LEKOLBFH_03272)
   MetaNetX MNXR95275

231. N-acetylmuramate transport via PEP:Pyr PTS (periplasm)
   N-Acetylmuramate [periplasm] + Phosphoenolpyruvate [cytosol] → N-acetylmuramate 6-phosphate [cytosol] + Pyruvate [cytosol]
   Genes: LEKOLBFH_03271 and LEKOLBFH_03272 and LEKOLBFH_03273
   MetaNetX MNXR95278

232. Arbutin transport via PEP:Pyr PTS (periplasm)
   Arbutin [periplasm] + Phosphoenolpyruvate [cytosol] → Arbutin 6-phosphate [cytosol] + Pyruvate [cytosol]
   Genes: (LEKOLBFH_03271 and LEKOLBFH_03272) or (LEKOLBFH_03271 and LEKOLBFH_03272 and LEKOLBFH_03620) or (LEKOLBFH_03271 and LEKOLBFH_03272 and LEKOLBFH_03621)
   Rhea 34943, 34944; MetaNetX MNXR95932

233. L-ascorbate transport via PEP:Pyr PTS (periplasm)
   L-Ascorbate [periplasm] + Phosphoenolpyruvate [cytosol] → L-ascorbate-6-phosphate [cytosol] + Pyruvate [cytosol]
   Genes: (LEKOLBFH_02822 and LEKOLBFH_02823 and LEKOLBFH_03271 and LEKOLBFH_03272) or (LEKOLBFH_02821 and LEKOLBFH_02822 and LEKOLBFH_02823 and LEKOLBFH_03271 and LEKOLBFH_03272)
   MetaNetX MNXR138069

234. Cellobiose transport via PEPPyr PTS
   Cellobiose [extracellular space] + Phosphoenolpyruvate [cytosol] → 6-Phospho-beta-D-glucosyl-(1,4)-D-glucose [cytosol] + Pyruvate [cytosol]
   Genes: LEKOLBFH_04177 or (LEKOLBFH_04177 and LEKOLBFH_04765) or (LEKOLBFH_02874 and LEKOLBFH_03978 and LEKOLBFH_04177) or (LEKOLBFH_03271 and LEKOLBFH_03272 and LEKOLBFH_03620) or (LEKOLBFH_03978 and LEKOLBFH_04177 and LEKOLBFH_04765) or (LEKOLBFH_00196 and LEKOLBFH_00197 and LEKOLBFH_00198 and LEKOLBFH_03271 and LEKOLBFH_03272)
   MetaNetX MNXR96586

235. Chitobiose transport via PEP:Pyr PTS (periplasm)
   N,N'-diacetylchitobiose [periplasm] + Phosphoenolpyruvate [cytosol] → Diacetylchitobiose-6-phosphate [cytosol] + Pyruvate [cytosol]
   Genes: LEKOLBFH_03272 or (LEKOLBFH_00196 and LEKOLBFH_00197 and LEKOLBFH_00198 and LEKOLBFH_03271 and LEKOLBFH_03272)
   MetaNetX MNXR138170

236. Fructose transport via PEP:Pyr PTS (f6p generating) (periplasm)
   D-Fructose [periplasm] + Phosphoenolpyruvate [cytosol] → D-Fructose 6-phosphate [cytosol] + Pyruvate [cytosol]
   Genes: (LEKOLBFH_03202 and LEKOLBFH_03271) or (LEKOLBFH_02703 and LEKOLBFH_02704 and LEKOLBFH_02705 and LEKOLBFH_03271 and LEKOLBFH_03272)
   MetaNetX MNXR99662

237. D-fructose transport via PEP:Pyr PTS (periplasm)
   D-Fructose [periplasm] + Phosphoenolpyruvate [cytosol] → D-Fructose 1-phosphate [cytosol] + Pyruvate [cytosol]
   Genes: (LEKOLBFH_03451 and LEKOLBFH_04112) or (LEKOLBFH_01511 and LEKOLBFH_01648 and LEKOLBFH_03271) or (LEKOLBFH_01978 and LEKOLBFH_01980 and LEKOLBFH_03271 and LEKOLBFH_03272)
   MetaNetX MNXR99661

238. Galactitol transport via PEP:Pyr PTS (periplasm)
   Galactitol [periplasm] + Phosphoenolpyruvate [cytosol] → Galactitol 1-phosphate [cytosol] + Pyruvate [cytosol]
   Genes: (LEKOLBFH_03271 and LEKOLBFH_03272 and LEKOLBFH_04047) or (LEKOLBFH_03271 and LEKOLBFH_03272 and LEKOLBFH_04046 and LEKOLBFH_04047) or (LEKOLBFH_03271 and LEKOLBFH_03272 and LEKOLBFH_04046 and LEKOLBFH_04047 and LEKOLBFH_04048)
   MetaNetX MNXR100018

239. D-glucosamine transport via PEP:Pyr PTS (periplasm)
   D-Glucosamine [periplasm] + Phosphoenolpyruvate [cytosol] → D-Glucosamine 6-phosphate [cytosol] + Pyruvate [cytosol]
   Genes: (LEKOLBFH_03202 and LEKOLBFH_03271) or (LEKOLBFH_02703 and LEKOLBFH_02704 and LEKOLBFH_02705 and LEKOLBFH_03271 and LEKOLBFH_03272)
   MetaNetX MNXR100034

240. D-glucose transport via PEP:Pyr PTS (periplasm)
   D-Glucose [periplasm] + Phosphoenolpyruvate [cytosol] → D-Glucose 6-phosphate [cytosol] + Pyruvate [cytosol]
   Genes: (LEKOLBFH_03202 and LEKOLBFH_03271) or (LEKOLBFH_03271 and LEKOLBFH_03273) or (LEKOLBFH_00367 and LEKOLBFH_03271 and LEKOLBFH_03273) or (LEKOLBFH_03271 and LEKOLBFH_03272 and LEKOLBFH_03273) or (LEKOLBFH_00367 and LEKOLBFH_03271 and LEKOLBFH_03272 and LEKOLBFH_03273) or (LEKOLBFH_02424 and LEKOLBFH_03271 and LEKOLBFH_03272 and LEKOLBFH_03273) or (LEKOLBFH_02703 and LEKOLBFH_02704 and LEKOLBFH_02705 and LEKOLBFH_03271 and LEKOLBFH_03272)
   MetaNetX MNXR100237

241. Maltose transport via PEP:Pyr PTS (periplasm)
   Maltose [periplasm] + Phosphoenolpyruvate [cytosol] → Maltose 6'-phosphate [cytosol] + Pyruvate [cytosol]
   Genes: (LEKOLBFH_03271 and LEKOLBFH_03273) or (LEKOLBFH_03271 and LEKOLBFH_03272 and LEKOLBFH_03273) or (LEKOLBFH_02424 and LEKOLBFH_03271 and LEKOLBFH_03272 and LEKOLBFH_03273)
   MetaNetX MNXR101363

242. 2-O-alpha-mannosyl-D-glycerate transport via PEP:Pyr PTS (periplasm)
   2(alpha-D-Mannosyl)-D-glycerate [periplasm] + Phosphoenolpyruvate [cytosol] → 2(alpha-D-Mannosyl-6-phosphate)-D-glycerate [cytosol] + Pyruvate [cytosol]
   Genes: LEKOLBFH_00797 and LEKOLBFH_03271 and LEKOLBFH_03272
   MetaNetX MNXR101394

243. D-mannose transport via PEP:Pyr PTS (periplasm)
   D-Mannose [periplasm] + Phosphoenolpyruvate [cytosol] → D-Mannose 6-phosphate [cytosol] + Pyruvate [cytosol]
   Genes: (LEKOLBFH_03202 and LEKOLBFH_03271) or (LEKOLBFH_02703 and LEKOLBFH_02704 and LEKOLBFH_02705 and LEKOLBFH_03271 and LEKOLBFH_03272)
   MetaNetX MNXR101401

244. Mannitol transport via PEP:Pyr PTS (periplasm)
   D-Mannitol [periplasm] + Phosphoenolpyruvate [cytosol] → D-Mannitol 1-phosphate [cytosol] + Pyruvate [cytosol]
   Genes: (LEKOLBFH_01507 and LEKOLBFH_03271) or (LEKOLBFH_01587 and LEKOLBFH_03271 and LEKOLBFH_03272) or (LEKOLBFH_03271 and LEKOLBFH_03272 and LEKOLBFH_03548 and LEKOLBFH_03549) or (LEKOLBFH_03271 and LEKOLBFH_03272 and LEKOLBFH_03607 and LEKOLBFH_03608 and LEKOLBFH_03609)
   MetaNetX MNXR101677

245. D-sorbitol transport via PEP:Pyr PTS (periplasm)
   Phosphoenolpyruvate [cytosol] + D-Sorbitol [periplasm] → Pyruvate [cytosol] + D-Sorbitol 6-phosphate [cytosol]
   Genes: LEKOLBFH_03271 and LEKOLBFH_03272 and LEKOLBFH_03607 and LEKOLBFH_03608 and LEKOLBFH_03609
   MetaNetX MNXR104290

246. Sucrose transport via PEP:Pyr  (periplasm)
   Phosphoenolpyruvate [cytosol] + Sucrose [periplasm] → Pyruvate [cytosol] + Sucrose 6-phosphate [cytosol]
   Genes: LEKOLBFH_03271 and LEKOLBFH_03272 and LEKOLBFH_03273
   MetaNetX MNXR104643

247. D Tagatose transport via PEPPyr PTS periplasm
   Phosphoenolpyruvate [cytosol] + D-Tagatose [periplasm] → Pyruvate [cytosol] + D-Tagatose-1-phosphate [cytosol]
   Genes: LEKOLBFH_03272
   MetaNetX MNXR104711

248. Trehalose transport via PEP:Pyr PTS (periplasm), EC 2.7.1.69
   Phosphoenolpyruvate [cytosol] + Trehalose [periplasm] → Pyruvate [cytosol] + Alpha,alpha'-Trehalose 6-phosphate [cytosol]
   Genes: LEKOLBFH_01720 or (LEKOLBFH_03271 and LEKOLBFH_03273) or (LEKOLBFH_03271 and LEKOLBFH_03272 and LEKOLBFH_03273) or (LEKOLBFH_02893 and LEKOLBFH_03271 and LEKOLBFH_03272 and LEKOLBFH_03273)
   MetaNetX MNXR104931

249. Phosphatidylglycerol transport via ABC system (n-C12:0, periplasm)
   ATP [cytosol] + H2O [cytosol] + Phosphatidylglycerol (didodecanoyl, n-C12:0) [cytosol] → ADP [cytosol] + H+ [cytosol] + Phosphatidylglycerol (didodecanoyl, n-C12:0) [periplasm] + Phosphate [cytosol]
   Genes: LEKOLBFH_00542 or LEKOLBFH_01076
   MetaNetX MNXR102516

250. Phosphatidylglycerol transport via ABC system (n-C14:0, periplasm)
   ATP [cytosol] + H2O [cytosol] + Phosphatidylglycerol (ditetradecanoyl, n-C14:0) [cytosol] → ADP [cytosol] + H+ [cytosol] + Phosphatidylglycerol (ditetradecanoyl, n-C14:0) [periplasm] + Phosphate [cytosol]
   Genes: LEKOLBFH_00542 or LEKOLBFH_01076
   MetaNetX MNXR102517

251. Phosphatidylglycerol transport via ABC system (n-C14:1, periplasm)
   ATP [cytosol] + H2O [cytosol] + Phosphatidylglycerol (ditetradec-7-enoyl, n-C14:1) [cytosol] → ADP [cytosol] + H+ [cytosol] + Phosphatidylglycerol (ditetradec-7-enoyl, n-C14:1) [periplasm] + Phosphate [cytosol]
   Genes: LEKOLBFH_00542 or LEKOLBFH_01076
   MetaNetX MNXR102518

252. Phosphatidylglycerol transport via ABC system (n-C16:0, periplasm)
   ATP [cytosol] + H2O [cytosol] + Phosphatidylglycerol (dihexadecanoyl, n-C16:0) [cytosol] → ADP [cytosol] + H+ [cytosol] + Phosphatidylglycerol (dihexadecanoyl, n-C16:0) [periplasm] + Phosphate [cytosol]
   Genes: LEKOLBFH_00542 or LEKOLBFH_01076
   MetaNetX MNXR102519

253. Phosphatidylglycerol transport via ABC system (n-C16:1, periplasm)
   ATP [cytosol] + H2O [cytosol] + Phosphatidylglycerol (dihexadec-9-enoyl, n-C16:1) [cytosol] → ADP [cytosol] + H+ [cytosol] + Phosphatidylglycerol (dihexadec-9-enoyl, n-C16:1) [periplasm] + Phosphate [cytosol]
   Genes: LEKOLBFH_00542 or LEKOLBFH_01076
   MetaNetX MNXR102520

254. Phosphatidylglycerol transport via ABC system (n-C18:0, periplasm)
   ATP [cytosol] + H2O [cytosol] + Phosphatidylglycerol (dioctadecanoyl, n-C18:0) [cytosol] → ADP [cytosol] + H+ [cytosol] + Phosphatidylglycerol (dioctadecanoyl, n-C18:0) [periplasm] + Phosphate [cytosol]
   Genes: LEKOLBFH_00542 or LEKOLBFH_01076
   MetaNetX MNXR102521

255. Phosphatidylglycerol transport via ABC system (n-C18:1, periplasm)
   ATP [cytosol] + H2O [cytosol] + Phosphatidylglycerol (dioctadec-11-enoyl, n-C18:1) [cytosol] → ADP [cytosol] + H+ [cytosol] + Phosphatidylglycerol (dioctadec-11-enoyl, n-C18:1) [periplasm] + Phosphate [cytosol]
   Genes: LEKOLBFH_00542 or LEKOLBFH_01076
   MetaNetX MNXR102524

256. Phosphatidylglycerophosphate transport via ABC system (n-C12:0, periplasm)
   ATP [cytosol] + H2O [cytosol] + Phosphatidylglycerophosphate (didodecanoyl, n-C12:0) [cytosol] → ADP [cytosol] + H+ [cytosol] + Phosphatidylglycerophosphate (didodecanoyl, n-C12:0) [periplasm] + Phosphate [cytosol]
   Genes: LEKOLBFH_00542 or LEKOLBFH_01076
   MetaNetX MNXR102550

257. Phosphatidylglycerophosphate transport via ABC system (n-C14:0, periplasm)
   ATP [cytosol] + H2O [cytosol] + Phosphatidylglycerophosphate (ditetradecanoyl, n-C14:0) [cytosol] → ADP [cytosol] + H+ [cytosol] + Phosphatidylglycerophosphate (ditetradecanoyl, n-C14:0) [periplasm] + Phosphate [cytosol]
   Genes: LEKOLBFH_00542 or LEKOLBFH_01076
   MetaNetX MNXR102551

Subsystem: Transport, Inner Membrane